One subsystem of AGORA 1.03 Campylobacter lari RM2100, a genome-scale metabolic model of Campylobacter lari RM2100: 18 reactions and 5 genes.

1. Hydrolysis of L-alanyl-L-aspartate
   L-alanyl-L-aspartate + H2O <=> L-alanine + L-aspartate(1-)  (cytosol)
   Genes: g.726.peg.1391 or g.726.peg.1278 or g.726.peg.81 or g.726.peg.1054 or g.726.peg.277 or g.726.peg.277

2. Hydrolysis of L-alanyl-L-glutamine
   L-alanyl-L-glutamine + H2O <=> L-alanine + L-glutamine  (cytosol)
   Genes: g.726.peg.1391 or g.726.peg.1278 or g.726.peg.81 or g.726.peg.1054 or g.726.peg.277 or g.726.peg.277

3. Hydrolysis of L-alanyl-L-glutamate
   L-alanyl-L-glutamate + H2O <=> L-alanine + L-glutamate(1-)  (cytosol)
   Genes: g.726.peg.1391 or g.726.peg.1278 or g.726.peg.81 or g.726.peg.1054 or g.726.peg.277 or g.726.peg.277

4. Hydrolysis of L-alanylglycine
   L-alanylglycine + H2O <=> L-alanine + Glycine  (cytosol)
   Genes: g.726.peg.1391 or g.726.peg.1278 or g.726.peg.81 or g.726.peg.1054 or g.726.peg.277 or g.726.peg.277

5. Hydrolysis of L-alanyl-L-histidine
   L-alanyl-L-histidine + H2O <=> L-alanine + L-histidine  (cytosol)
   Genes: g.726.peg.1391 or g.726.peg.1278 or g.726.peg.81 or g.726.peg.1054 or g.726.peg.277 or g.726.peg.277

6. Hydrolysis of L-alanyl-L-leucine
   L-alanyl-L-leucine + H2O <=> L-alanine + L-leucine  (cytosol)
   Genes: g.726.peg.1391 or g.726.peg.1278 or g.726.peg.81 or g.726.peg.1054 or g.726.peg.277 or g.726.peg.277

7. Hydrolysis of L-alanyl-L-threonine
   L-alanyl-L-threonine + H2O <=> L-alanine + L-threonine  (cytosol)
   Genes: g.726.peg.1391 or g.726.peg.1278 or g.726.peg.81 or g.726.peg.1054 or g.726.peg.277 or g.726.peg.277

8. Hydrolysis of L-methionyl-L-alanine
   H2O + L-methionyl-L-alanine <=> L-alanine + L-methionine  (cytosol)
   Genes: g.726.peg.1391 or g.726.peg.1278 or g.726.peg.81 or g.726.peg.1054 or g.726.peg.277 or g.726.peg.277

9. Hydrolysis of Glycyl-L-methionine
   Glycyl-L-methionine + H2O <=> Glycine + L-methionine  (cytosol)
   Genes: g.726.peg.1391 or g.726.peg.1278 or g.726.peg.81 or g.726.peg.1054 or g.726.peg.277 or g.726.peg.277

10. Hydrolysis of Glycyl-L-asparagine
   Glycyl-L-asparagine + H2O <=> L-asparagine + Glycine  (cytosol)
   Genes: g.726.peg.1391 or g.726.peg.1278 or g.726.peg.81 or g.726.peg.1054 or g.726.peg.277 or g.726.peg.277

11. Hydrolysis of Glycyl-L-aspartate
   Glycyl-L-aspartate + H2O <=> L-aspartate(1-) + Glycine  (cytosol)
   Genes: g.726.peg.1391 or g.726.peg.1278 or g.726.peg.81 or g.726.peg.1054 or g.726.peg.277 or g.726.peg.277

12. Hydrolysis of Glycyl-L-glutamine
   Glycyl-L-glutamine + H2O <=> L-glutamine + Glycine  (cytosol)
   Genes: g.726.peg.1391 or g.726.peg.1278 or g.726.peg.81 or g.726.peg.1054 or g.726.peg.277 or g.726.peg.277

13. Hydrolysis of Glycyl-L-glutamate
   Glycyl-L-glutamate + H2O <=> L-glutamate(1-) + Glycine  (cytosol)
   Genes: g.726.peg.1391 or g.726.peg.1278 or g.726.peg.81 or g.726.peg.1054 or g.726.peg.277 or g.726.peg.277

14. Hydrolysis of Glycylleucine, EC 3.4.11.2
   Glycylleucine + H2O <=> Glycine + L-leucine  (cytosol)
   Genes: g.726.peg.1391 or g.726.peg.1278 or g.726.peg.81 or g.726.peg.1054 or g.726.peg.277 or g.726.peg.277

15. Hydrolysis of Glycylphenylalanine, EC 3.4.11.2, 3.4.13
   Glycylphenylalanine + H2O <=> Glycine + L-phenylalanine  (cytosol)
   Genes: g.726.peg.1391 or g.726.peg.1278 or g.726.peg.81 or g.726.peg.1054 or g.726.peg.277 or g.726.peg.277

16. Hydrolysis of Prolylglycine, EC 3.4.13.18
   Glycylproline + H2O <=> Glycine + L-proline  (cytosol)
   Genes: g.726.peg.1391 or g.726.peg.1278 or g.726.peg.81 or g.726.peg.1054 or g.726.peg.277 or g.726.peg.277

17. Hydrolysis of Glycyl-L-tyrosine
   Glycyl-L-tyrosine + H2O <=> Glycine + L-tyrosine  (cytosol)
   Genes: g.726.peg.1391 or g.726.peg.1278 or g.726.peg.81 or g.726.peg.1054 or g.726.peg.277 or g.726.peg.277

18. Gly-Cys aminopeptidase
   Gly-Cys + H2O => L-cysteine + Glycine  (cytosol)
   Genes: g.726.peg.1391 or g.726.peg.1278 or g.726.peg.81 or g.726.peg.1054 or g.726.peg.277 or g.726.peg.277

Genes: g.726.peg.1391, g.726.peg.1278, g.726.peg.81, g.726.peg.1054, g.726.peg.277

Subsystem: Peptide metabolism